polyphosphate metabolism in an organism or community that the file does not name
Subsystem of GCA_002222615.2 (dienerlab/2026_strain_course), a genome-scale metabolic model of an organism or community that the file does not name. It holds 3 reactions and 2 genes.

- ATP + PPi <-> ADP + Triphosphate in the cytosol. polyphosphate kinase (EC 2.7.4.1), encoded by CP022412_2_2826 or CP022412_2_3530.
- H2O + Guanosine 5'-triphosphate,3'-diphosphate -> H+ + Phosphate + Guanosine 3',5'-bis(diphosphate) in the cytosol. Guanosine 3'-diphosphate 5'-triphosphate 5'-phosphohydrolase (EC 3.6.1.40), no gene assigned.
- ATP + Phosphate -> ADP + PPi in the cytosol. polyphosphate kinase (EC 2.7.4.1), encoded by CP022412_2_2826 or CP022412_2_3530.